A KEGG organism pathway
Organism: Psychrobacter sp. PRwf-1 (Prokaryotes > Bacteria > other Gammaproteobacteria > Psychrobacter)
Genes are placed on KEGG's reference pathway by orthology. The organism may not use every step.

Reaction sequence 1
(1) L-Glutamate => N-Acetyl-L-glutamate. Acetyl-CoA + L-Glutamate <=> CoA + N-Acetyl-L-glutamate (R00259, EC 2.3.1.1). Catalysed by glutamate N-acetyltransferase / amino-acid N-acetyltransferase: PsycPRwf_1257; amino-acid N-acetyltransferase: PsycPRwf_2250; N-acetylglutamate synthase: PsycPRwf_0012.
(2) N-Acetyl-L-glutamate => N-Acetyl-L-glutamate 5-phosphate. ATP + N-Acetyl-L-glutamate <=> ADP + N-Acetyl-L-glutamate 5-phosphate (R02649, EC 2.7.2.8). Catalysed by acetylglutamate kinase: PsycPRwf_1828.
(3) N-Acetyl-L-glutamate 5-phosphate => N-Acetyl-L-glutamate 5-semialdehyde. N-Acetyl-L-glutamate 5-semialdehyde + Orthophosphate + NADP+ <=> N-Acetyl-L-glutamate 5-phosphate + NADPH + H+ (R03443, EC 1.2.1.38). Catalysed by N-acetyl-gamma-glutamyl-phosphate reductase: PsycPRwf_1598.
(4) N-Acetyl-L-glutamate 5-semialdehyde => N-Acetylornithine. N-Acetylornithine + 2-Oxoglutarate <=> N-Acetyl-L-glutamate 5-semialdehyde + L-Glutamate (R02283, EC 2.6.1.11). Catalysed by acetylornithine/N-succinyldiaminopimelate aminotransferase: PsycPRwf_1423.
(5) N-Acetylornithine => L-Ornithine. N-Acetylornithine + H2O <=> Acetate + L-Ornithine (R00669, EC 3.5.1.16). Catalysed by acetylornithine deacetylase: PsycPRwf_1877. Alternatively: N-Acetylornithine + L-Glutamate <=> L-Ornithine + N-Acetyl-L-glutamate (R02282, EC 2.3.1.35). Catalysed by glutamate N-acetyltransferase / amino-acid N-acetyltransferase: PsycPRwf_1257.

Reaction sequence 2
(1) Carbamoyl phosphate + L-Ornithine => L-Citrulline. Carbamoyl phosphate + L-Ornithine <=> Orthophosphate + L-Citrulline (R01398, EC 2.1.3.3). Catalysed by ornithine carbamoyltransferase: PsycPRwf_0781.
(2) L-Citrulline + L-Aspartate => N-(L-Arginino)succinate. ATP + L-Citrulline + L-Aspartate <=> AMP + Diphosphate + N-(L-Arginino)succinate (R01954, EC 6.3.4.5). Catalysed by argininosuccinate synthase: PsycPRwf_1659.
(3) N-(L-Arginino)succinate => L-Arginine + Fumarate. N-(L-Arginino)succinate <=> Fumarate + L-Arginine (R01086, EC 4.3.2.1). Catalysed by argininosuccinate lyase: PsycPRwf_2264.

Reaction sequence 3 (genes listed for only part of it)
(1) Ammonia => L-Glutamine. ATP + L-Glutamate + Ammonia <=> ADP + Orthophosphate + L-Glutamine (R00253, EC 6.3.1.2). Catalysed by glutamine synthetase: PsycPRwf_1645.
(2) L-Glutamine => Carbamoyl phosphate. 2 ATP + L-Glutamine + HCO3- + H2O <=> 2 ADP + Orthophosphate + L-Glutamate + Carbamoyl phosphate (R00575, EC 6.3.5.5). Catalysed by carbamoyl-phosphate synthase large subunit: PsycPRwf_0833; carbamoyl-phosphate synthase small subunit: PsycPRwf_0834.
(3) Carbamoyl phosphate => L-Citrulline. Reaction R01398 (PsycPRwf_0781), as in step 1 of reaction sequence 2.
(4) L-Citrulline => N-(L-Arginino)succinate. Reaction R01954 (PsycPRwf_1659), as in step 2 of reaction sequence 2.
(5) N-(L-Arginino)succinate => L-Arginine. Reaction R01086 (PsycPRwf_2264), as in step 3 of reaction sequence 2.
(6) L-Arginine => CO2 + Ammonia. Reaction R13308. No gene is listed for this step.

Further reactions
* N-Acetyl-L-citrulline => L-Citrulline. N-Acetyl-L-citrulline + H2O <=> Acetate + L-Citrulline (R09107, EC 3.5.1.16). Catalysed by acetylornithine deacetylase: PsycPRwf_1877.
* L-Glutamate <=> Ammonia. L-Glutamate + NAD+ + H2O <=> 2-Oxoglutarate + Ammonia + NADH + H+ (R00243, EC 1.4.1.2). Catalysed by glutamate dehydrogenase: PsycPRwf_1098.
* L-Glutamate <=> Ammonia. L-Glutamate + NADP+ + H2O <=> 2-Oxoglutarate + Ammonia + NADPH + H+ (R00248, EC 1.4.1.4). Catalysed by glutamate dehydrogenase (NADP+): PsycPRwf_1144.
* L-Glutamine => Ammonia. L-Glutamine + H2O <=> L-Glutamate + Ammonia (R00256, EC 6.3.5.5). Catalysed by carbamoyl-phosphate synthase large subunit: PsycPRwf_0833; carbamoyl-phosphate synthase small subunit: PsycPRwf_0834.
* 2-Oxoglutarate => L-Glutamate. L-Alanine + 2-Oxoglutarate <=> Pyruvate + L-Glutamate (R00258, EC 2.6.1.2). Catalysed by alanine-synthesizing transaminase: PsycPRwf_0815.

Name of this pathway: Arginine biosynthesis - Psychrobacter sp. PRwf-1
KEGG pathway prw00220
Class: Metabolism > Amino acid metabolism

Modules complete in this genome
* Ornithine biosynthesis, glutamate => ornithine (M00028)
* Arginine biosynthesis, ornithine => arginine (M00844)
